Cardiolipin Biosynthesis CL(16:0/22:5(7Z,10Z,13Z,16Z,19Z)/18:1(9Z)/18:1(11Z)) (SMP0068864, PW069877)

Organism: Mus musculus
Category: Metabolic

Description:
Cardiolipin (CL) is an important component of the inner mitochondrial membrane where it constitutes about 20% of the total lipid composition. It is essential for the optimal function of numerous enzymes that are involved in mitochondrial energy metabolism (Wikipedia). Cardiolipin biosynthesis occurs mainly in the mitochondria, but there also exists an alternative synthesis route for CDP-diacylglycerol that takes place in the endoplasmic reticulum. This second route may supplement this pathway. All membrane-localized enzymes are coloured dark green in the image. First, dihydroxyacetone phosphate (or glycerone phosphate) from glycolysis is used by the cytosolic enzyme glycerol-3-phosphate dehydrogenase [NAD(+)] to synthesize sn-glycerol 3-phosphate. Second, the mitochondrial outer membrane enzyme glycerol-3-phosphate acyltransferase esterifies an acyl-group to the sn-1 position of sn-glycerol 3-phosphate to form 1-acyl-sn-glycerol 3-phosphate (lysophosphatidic acid or LPA). Third, the enzyme 1-acyl-sn-glycerol-3-phosphate acyltransferase converts LPA into phosphatidic acid (PA or 1,2-diacyl-sn-glycerol 3-phosphate) by esterifying an acyl-group to the sn-2 position of the glycerol backbone. PA is then transferred to the inner mitochondrial membrane to continue cardiolipin synthesis. Fourth, magnesium-dependent phosphatidate cytidylyltransferase catalyzes the conversion of PA into CDP-diacylglycerol. Fifth, CDP-diacylglycerol--glycerol-3-phosphate 3-phosphatidyltransferase synthesizes phosphatidylglycerophosphate (PGP). Sixth, phosphatidylglycerophosphatase and protein-tyrosine phosphatase dephosphorylates PGP to form phosphatidylglycerol (PG). Last, cardiolipin synthase catalyzes the synthesis of cardiolipin by transferring a phosphatidyl group from a second CDP-diacylglycerol to PG. It requires a divalent metal cation cofactor.

Reactions:
1. NADH + Dihydroxyacetone phosphate + Hydrogen Ion => NAD + Glycerol 3-phosphate; catalysed by Glycerol-3-phosphate dehydrogenase [NAD(+)], cytoplasmic (Gpd1)
2. Palmityl-CoA + Glycerol 3-phosphate => Coenzyme A + LPA(16:0/0:0); catalysed by Glycerol-3-phosphate acyltransferase 1, mitochondrial (Gpam)
3. Clupanodonoyl-CoA + LPA(16:0/0:0) => Coenzyme A + PA(16:0/22:5(7Z,10Z,13Z,16Z,19Z)); catalysed by 1-acyl-sn-glycerol-3-phosphate acyltransferase epsilon (Agpat5)
4. Transport: PA(16:0/22:5(7Z,10Z,13Z,16Z,19Z)) [Mitochondrial Outer Membrane] => PA(16:0/22:5(7Z,10Z,13Z,16Z,19Z)) [Mitochondrial Inner Membrane]
5. PA(16:0/22:5(7Z,10Z,13Z,16Z,19Z)) + Cytidine triphosphate => CDP-DG(16:0/22:5(7Z,10Z,13Z,16Z,19Z)) + Pyrophosphate; catalysed by Phosphatidate cytidylyltransferase 2 (Cds2); EC 2.7.7.41
6. CDP-DG(16:0/22:5(7Z,10Z,13Z,16Z,19Z)) + Glycerol 3-phosphate => Cytidine monophosphate + PGP(16:0/22:5(7Z,10Z,13Z,16Z,19Z)); catalysed by CDP-diacylglycerol--glycerol-3-phosphate 3-phosphatidyltransferase, mitochondrial (Pgs1); EC 2.7.8.5
7. Water + PGP(16:0/22:5(7Z,10Z,13Z,16Z,19Z)) => PG(16:0/22:5(7Z,10Z,13Z,16Z,19Z)) + Phosphate; catalysed by Phosphatidylglycerophosphatase and protein-tyrosine phosphatase 1 (Ptpmt1)
8. CDP-DG(18:1(9Z)/18:1(11Z)) + PG(16:0/22:5(7Z,10Z,13Z,16Z,19Z)) => Cytidine monophosphate + CL(16:0/22:5(7Z,10Z,13Z,16Z,19Z)/18:1(9Z)/18:1(11Z)); catalysed by Cardiolipin synthase (CMP-forming) (Crls1)

Linked pathways:
Glycolysis via Dihydroxyacetone phosphate

Proteins:
Glycerol-3-phosphate acyltransferase 1, mitochondrial (Gpam, Q61586); Phosphatidylglycerophosphatase and protein-tyrosine phosphatase 1 (Ptpmt1, Q66GT5); CDP-diacylglycerol--glycerol-3-phosphate 3-phosphatidyltransferase, mitochondrial (Pgs1, Q8BHF7); Phosphatidate cytidylyltransferase 2 (Cds2, Q99L43); 1-acyl-sn-glycerol-3-phosphate acyltransferase epsilon (Agpat5, Q9D1E8); Cardiolipin synthase (CMP-forming) (Crls1, Q80ZM8); Glycerol-3-phosphate dehydrogenase [NAD(+)], cytoplasmic (Gpd1, P13707)

Metabolites:
CDP-DG(16:0/22:5(7Z,10Z,13Z,16Z,19Z)); CDP-DG(18:1(9Z)/18:1(11Z)); CL(16:0/22:5(7Z,10Z,13Z,16Z,19Z)/18:1(9Z)/18:1(11Z)); Clupanodonoyl-CoA; Coenzyme A; Cytidine monophosphate; Cytidine triphosphate; Dihydroxyacetone phosphate; Glycerol 3-phosphate; Hydrogen Ion; LPA(16:0/0:0); NAD; NADH; PA(16:0/22:5(7Z,10Z,13Z,16Z,19Z)); PG(16:0/22:5(7Z,10Z,13Z,16Z,19Z)); PGP(16:0/22:5(7Z,10Z,13Z,16Z,19Z)); Palmityl-CoA; Phosphate; Pyrophosphate; Water